galactolipid synthesis, eukaryotic pathway in an organism or community that the file does not name
Subsystem of Model Exported from COBRA Toolbox (emilpaulitz/PCM), a genome-scale metabolic model of an organism or community that the file does not name. It holds 11 reactions and 3 genes.

1. monogalactosyldiacylglycerol synthase (MGDGS_h3), EC 2.4.1.46
   UDP-alpha-D-galactose [chloroplast] + [GL0201] DG(16:0/18:2(9Z,12Z)), eukaryotic [chloroplastMembrane] -> Uridine diphosphate [chloroplast] + H+, proton [chloroplast] + [GL0501] MGDG(16:0/18:2(9Z,12Z)), eukaryotic [chloroplastMembrane]
   Evidence: PMID 11553816
   KEGG R02691; MetaNetX MNXR147755

2. omega-6 fatty acid desaturase, chloroplastic (FAD6_h12), EC 1.14.19.23
   O2, oxygen [chloroplast] + 2 H+, proton [chloroplast] + 2 Reduced ferredoxin [chloroplast] + [GL0501] MGDG(18:1(9Z)/18:2(9Z,12Z)) [chloroplastMembrane] -> 2 H2O, water [chloroplast] + 2 Oxidized ferredoxin [chloroplast] + [GL0501] MGDG(18:2(9Z,12Z)/18:2(9Z,12Z)) [chloroplastMembrane]
   Genes: ATShahdara_4G37920

3. sn-2 acyl-lipid omega-3 desaturase, chloroplastic (FAD7_8_h12), EC 1.14.19.35
   O2, oxygen [chloroplast] + 2 H+, proton [chloroplast] + 2 Reduced ferredoxin [chloroplast] + [GL0501] MGDG(18:2(9Z,12Z)/18:2(9Z,12Z)) [chloroplastMembrane] -> 2 H2O, water [chloroplast] + 2 Oxidized ferredoxin [chloroplast] + [GL0501] MGDG(18:2(9Z,12Z)_18:3(9Z,12Z,15Z)) [chloroplastMembrane]
   Genes: ATShahdara_3G22600 or ATShahdara_5G14320
   Evidence: PMID 15545277

4. sn-2 acyl-lipid omega-3 desaturase, chloroplastic (FAD7_8_h13), EC 1.14.19.35
   O2, oxygen [chloroplast] + 2 H+, proton [chloroplast] + 2 Reduced ferredoxin [chloroplast] + [GL0501] MGDG(18:2(9Z,12Z)_18:3(9Z,12Z,15Z)) [chloroplastMembrane] -> 2 H2O, water [chloroplast] + 2 Oxidized ferredoxin [chloroplast] + [GL0501] MGDG(18:3(9Z,12Z,15Z)/18:3(9Z,12Z,15Z)) [chloroplastMembrane]
   Genes: ATShahdara_3G22600 or ATShahdara_5G14320
   Evidence: PMID 15545277

5. sn-2 acyl-lipid omega-3 desaturase, chloroplastic (FAD7_8_h11), EC 1.14.19.35
   O2, oxygen [chloroplast] + 2 H+, proton [chloroplast] + 2 Reduced ferredoxin [chloroplast] + [GL0501] MGDG(16:0/18:2(9Z,12Z)), eukaryotic [chloroplastMembrane] -> 2 H2O, water [chloroplast] + 2 Oxidized ferredoxin [chloroplast] + [GL0501] MGDG(16:0/18:3(9Z,12Z,15Z)), eukaryotic [chloroplastMembrane]
   Genes: ATShahdara_3G22600 or ATShahdara_5G14320
   Evidence: PMID 15545277

6. omega-6 fatty acid desaturase, chloroplastic (FAD6_h13), EC 1.14.19.23
   O2, oxygen [chloroplast] + 2 H+, proton [chloroplast] + 2 Reduced ferredoxin [chloroplast] + [GL0501] DGDG(18:1(9Z)_18:2(9Z,12Z)) [chloroplastMembrane] -> 2 H2O, water [chloroplast] + 2 Oxidized ferredoxin [chloroplast] + [GL0501] DGDG(18:2(9Z,12Z)/18:2(9Z,12Z)) [chloroplastMembrane]
   Genes: ATShahdara_4G37920

7. sn-2 acyl-lipid omega-3 desaturase, chloroplastic (FAD7_8_h15), EC 1.14.19.35
   O2, oxygen [chloroplast] + 2 H+, proton [chloroplast] + 2 Reduced ferredoxin [chloroplast] + [GL0501] DGDG(18:2(9Z,12Z)/18:2(9Z,12Z)) [chloroplastMembrane] -> 2 H2O, water [chloroplast] + 2 Oxidized ferredoxin [chloroplast] + [GL0501] DGDG(18:2(9Z,12Z)_18:3(9Z,12Z,15Z)) [chloroplastMembrane]
   Genes: ATShahdara_3G22600 or ATShahdara_5G14320
   Evidence: PMID 15545277

8. sn-2 acyl-lipid omega-3 desaturase, chloroplastic (FAD7_8_h16), EC 1.14.19.35
   O2, oxygen [chloroplast] + 2 H+, proton [chloroplast] + 2 Reduced ferredoxin [chloroplast] + [GL0501] DGDG(18:2(9Z,12Z)_18:3(9Z,12Z,15Z)) [chloroplastMembrane] -> 2 H2O, water [chloroplast] + 2 Oxidized ferredoxin [chloroplast] + [GL0501] DGDG(18:3(9Z,12Z,15Z)/18:3(9Z,12Z,15Z)) [chloroplastMembrane]
   Genes: ATShahdara_3G22600 or ATShahdara_5G14320
   Evidence: PMID 15545277

9. sn-2 acyl-lipid omega-3 desaturase, chloroplastic (FAD7_8_h14), EC 1.14.19.35
   O2, oxygen [chloroplast] + 2 H+, proton [chloroplast] + 2 Reduced ferredoxin [chloroplast] + [GL0501] DGDG(16:0/18:2(9Z,12Z)), eukaryotic [chloroplastMembrane] -> 2 H2O, water [chloroplast] + 2 Oxidized ferredoxin [chloroplast] + [GL0501] DGDG(16:0/18:3(9Z,12Z,15Z)), eukaryotic [chloroplastMembrane]
   Genes: ATShahdara_3G22600 or ATShahdara_5G14320
   Evidence: PMID 15545277

10. digalactosyldiacylglycerol synthase (DGDGS_h13), EC 2.4.1.241
   UDP-alpha-D-galactose [chloroplast] + [GL0501] MGDG(16:0/18:2(9Z,12Z)), eukaryotic [chloroplastMembrane] -> Uridine diphosphate [chloroplast] + H+, proton [chloroplast] + [GL0501] DGDG(16:0/18:2(9Z,12Z)), eukaryotic [chloroplastMembrane]
   KEGG R04469; MetaNetX MNXR148749

11. monogalactosyldiacylglycerol synthase (MGDGS_h4), EC 2.4.1.46
   UDP-alpha-D-galactose [chloroplast] + [GL0201] DG(18:2(9Z,12Z)/18:2(9Z,12Z)) [chloroplastMembrane] -> Uridine diphosphate [chloroplast] + H+, proton [chloroplast] + [GL0501] MGDG(18:2(9Z,12Z)/18:2(9Z,12Z)) [chloroplastMembrane]
   Evidence: PMID 11553816
   KEGG R02691; MetaNetX MNXR147755

Genes: ATShahdara_4G37920, ATShahdara_3G22600, ATShahdara_5G14320